Butanoate metabolism in Aspergillus oryzae (strain ATCC 42149 / RIB 40)
Subsystem of Path2Models BMID000000141108, a genome-scale metabolic model of Aspergillus oryzae (strain ATCC 42149 / RIB 40). It holds 21 reactions and 33 genes.
The model assigns no subsystems; reactions are grouped by the KEGG pathway of their KEGG reaction, so a group may be only a fragment of its pathway. Arrows are two-way because the pipeline did not curate directions.

1. (S)-3-Hydroxybutanoyl-CoA hydro-lyase (MNXR1863_i), EC 4.2.1.-, 4.2.1.116, 4.2.1.17, 4.2.1.55
   H2O + crotonoyl-CoA(4-) ⇌ (S)-3-hydroxybutanoyl-CoA(4-)  (intracellular)
   Genes: AOR_1_912054
   KEGG R03026

2. (S)-3-Hydroxybutanoyl-CoA:NAD+ oxidoreductase (MNXR2899_i), EC 1.1.1.157, 1.1.1.211, 1.1.1.35
   H(+) + NADH(2-) + acetoacetyl-CoA(4-) ⇌ (S)-3-hydroxybutanoyl-CoA(4-) + NAD(+)  (intracellular)
   Genes: AOR_1_430054 or AOR_1_90044
   KEGG R01975

3. (S)-3-Hydroxybutanoyl-CoA:NADP+ oxidoreductase (MNXR5688_i), EC 1.1.1.157, 1.1.1.35
   H(+) + acetoacetyl-CoA(4-) + NADPH ⇌ (S)-3-hydroxybutanoyl-CoA(4-) + NADP(+)  (intracellular)
   Genes: AOR_1_90044 or AOR_1_430054
   KEGG R01976

4. Succinate-semialdehyde:NADP+ oxidoreductase (MNXR4910_i), EC 1.2.1.16, 1.2.1.79
   2 H(+) + succinate(2-) + NADPH ⇌ 4-oxobutanoate + H2O + NADP(+)  (intracellular)
   Genes: AOR_1_1302144
   KEGG R00714

5. R03545 (MNXR5472_i), EC 1.1.1.-
   H(+) + butanal + NADPH ⇌ butan-1-ol + NADP(+)  (intracellular)
   Genes: AOR_1_1290144
   KEGG R03545

6. R03544 (MNXR15352_i), EC 1.1.1.-
   H(+) + NADH(2-) + butanal ⇌ butan-1-ol + NAD(+)  (intracellular)
   Genes: AOR_1_1290144
   KEGG R03544

7. Succinate-semialdehyde:NAD+ oxidoreductase (MNXR4909_i), EC 1.2.1.16, 1.2.1.24
   2 H(+) + NADH(2-) + succinate(2-) ⇌ 4-oxobutanoate + H2O + NAD(+)  (intracellular)
   Genes: AOR_1_1302144
   KEGG R00713

8. Butanoyl-CoA:(acceptor) 2,3-oxidoreductase (MNXR410_i), EC 1.3.1.44, 1.3.8.1, 1.3.99.2
   H(+) + NADH(2-) + crotonoyl-CoA(4-) ⇌ butanoyl-CoA + NAD(+)  (intracellular)
   Genes: AOR_1_844174 or AOR_1_870174 or AOR_1_990184
   KEGG R01171

9. Butanoyl-CoA:oxygen 2-oxidoreductase (MNXR54960_i), EC 1.3.3.6, 1.3.8.1, 1.3.8.7, 1.3.99.-, 1.3.99.2, 1.3.99.3
   H(+) + crotonoyl-CoA(4-) + FADH2 ⇌ H(+) + butanoyl-CoA + FAD  (intracellular)
   Genes: AOR_1_870174 or AOR_1_990184 or AOR_1_844174
   KEGG R01175

10. 4-aminobutanoate:2-oxoglutarate aminotransferase (MNXR30569_i), EC 2.6.1.19
   4-oxobutanoate + L-glutamate ⇌ 4-aminobutanoate + 2-oxoglutarate  (intracellular)
   Genes: AOR_1_382114
   KEGG R01648

11. L-glutamate 1-carboxy-lyase (4-aminobutanoate-forming) (MNXR31600_i), EC 4.1.1.15, 4.1.1.19
   H(+) + L-glutamate ⇌ CO(2) + 4-aminobutanoate  (intracellular)
   Genes: AOR_1_1170154 or AOR_1_562034 or AOR_1_946174
   KEGG R00261

12. 4-aminobutyrate transaminase (pyruvate dependent) (MNXR22781_i), EC 2.6.1.-, 2.6.1.96
   4-oxobutanoate + L-alanine zwitterion ⇌ 4-aminobutanoate + pyruvate  (intracellular)
   Genes: AOR_1_382114
   KEGG R10178

13. pyruvate:pyruvate acetaldehydetransferase (decarboxylating) (MNXR392_i), EC 2.2.1.6, 4.1.3.18
   H(+) + 2 pyruvate ⇌ CO(2) + 2-acetyllactate  (intracellular)
   Genes: AOR_1_106124 or AOR_1_1498144 or AOR_1_994154
   KEGG R00006, R00226

14. pyruvate:ferredoxin 2-oxidoreductase (CoA-acetylating) (MNXR56605_i), EC 1.2.7.-, 1.2.7.1
   H(+) + CO(2) + reduced ferredoxin + acetyl-CoA(4-) ⇌ CoA + oxidized ferredoxin + pyruvate  (intracellular)
   Genes: AOR_1_148104 or AOR_1_1668194 or AOR_1_496154 or AOR_1_760174 or AOR_1_822054
   KEGG R01196

15. Acetyl-CoA:formate C-acetyltransferase (MNXR4175_i), EC 1.97.1.4, 2.3.1.54
   CoA + pyruvate ⇌ acetyl-CoA(4-) + formate  (intracellular)
   Genes: AOR_1_148104 or AOR_1_1668194 or AOR_1_496154 or AOR_1_760174 or AOR_1_822054
   KEGG R00212

16. Acetyl-CoA:acetyl-CoA C-acetyltransferase (MNXR341_i), EC 2.3.1.16, 2.3.1.9
   CoA + acetoacetyl-CoA(4-) ⇌ 2 acetyl-CoA(4-)  (intracellular)
   Genes: AOR_1_30034 or AOR_1_664034
   KEGG R00238

17. acetyl-CoA:acetoacetyl-CoA C-acetyltransferase (thioester-hydrolysing, carboxymethyl-forming) (MNXR2982_i), EC 2.3.3.10, 4.1.3.5
   H(+) + CoA + (3S)-3-hydroxy-3-methylglutaryl-CoA(5-) ⇌ acetoacetyl-CoA(4-) + H2O + acetyl-CoA(4-)  (intracellular)
   Genes: AOR_1_1078154
   KEGG R01978

18. succinyl-CoA:acetoacetate CoA-transferase (MNXR3946_i), EC 2.8.3.5
   acetoacetate + succinyl-CoA(5-) ⇌ acetoacetyl-CoA(4-) + succinate(2-)  (intracellular)
   Genes: AOR_1_1676154 or AOR_1_324184
   KEGG R00410

19. Acetoacetate:CoA ligase (AMP-forming) (MNXR302_i), EC 6.2.1.16
   diphosphate(3-) + acetoacetyl-CoA(4-) + AMP ⇌ CoA + acetoacetate + ATP  (intracellular)
   Genes: AOR_1_1168174 or AOR_1_648164
   KEGG R01357

20. (S)-3-hydroxy-3-methylglutaryl-CoA acetoacetate-lyase (acetyl-CoA-forming) (MNXR2984_i), EC 4.1.3.4
   acetoacetate + acetyl-CoA(4-) ⇌ (3S)-3-hydroxy-3-methylglutaryl-CoA(5-)  (intracellular)
   Genes: AOR_1_730014 or AOR_1_910074
   KEGG R01360

21. Succinate:ubiquinone oxidoreductase (MNXR35686_i), EC 1.3.5.1
   succinate(2-) + Ubiquinone ⇌ Ubiquinol + fumarate(2-)  (intracellular)
   Genes: AOR_1_1038084 or AOR_1_1996174 or AOR_1_730084 or AOR_1_838024
   KEGG R02164

Genes: AOR_1_1038084, AOR_1_1996174, AOR_1_730084, AOR_1_838024, AOR_1_430054, AOR_1_90044, AOR_1_912054, AOR_1_870174, AOR_1_990184, AOR_1_844174, AOR_1_30034, AOR_1_664034, AOR_1_1078154, AOR_1_730014, AOR_1_910074, AOR_1_1676154, AOR_1_324184, AOR_1_1302144, AOR_1_382114, AOR_1_1170154, AOR_1_562034, AOR_1_946174, AOR_1_106124, AOR_1_1498144, AOR_1_994154, AOR_1_1168174, AOR_1_648164, AOR_1_1290144, AOR_1_148104, AOR_1_1668194, AOR_1_496154, AOR_1_760174, AOR_1_822054